ethylene biosynthesis II (microbes) in an organism or community that the file does not name
Subsystem of Fischerella-sp-NIES-3754 (paromita98/RECONSTRUCTION-OF-GENOME-SCALE-METABOLIC-MODEL), a genome-scale metabolic model of an organism or community that the file does not name. It holds 7 reactions and 3 genes.

reaction | equation | compartment | EC | gene rule | PMID
L-Glutamate 5-semialdehyde:NAD+ oxidoreductase | H2O + NAD + L-Glutamate5-semialdehyde => 2 H+ + NADH + L-Glutamate | cytosol | 1.2.1.88, 1.5.1.12 | NZ_AP017305_1_2874649_2876100 or NZ_AP017305_1_5547849_5546341 or NZ_AP017305_1_5583304_5581871 | -
L-glutamate 5-semialdehyde dehydratase (spontaneous) | L-Glutamate5-semialdehyde => H2O + H+ + 1-Pyrroline-5-carboxylate | cytosol | - | - | -
(S)-1-pyrroline-5-carboxylate:NAD+ oxidoreductase | 2 H2O + NAD + 1-Pyrroline-5-carboxylate => H+ + NADH + L-Glutamate | cytosol | 1.2.1.88, 1.5.1.12 | NZ_AP017305_1_2874649_2876100 or NZ_AP017305_1_5547849_5546341 or NZ_AP017305_1_5583304_5581871 | -
(S)-1-pyrroline-5-carboxylate:NADP+ oxidoreductase | 2 H2O + NADP + 1-Pyrroline-5-carboxylate => H+ + L-Glutamate + NADPH | cytosol | 1.2.1.88, 1.5.1.12 | NZ_AP017305_1_2874649_2876100 or NZ_AP017305_1_5547849_5546341 or NZ_AP017305_1_5583304_5581871 | -
L-1-Pyrroline-3-hydroxy-5-carboxylate:NAD+ oxidoreductase | 2 H2O + NAD + 3-Hydroxy-L-1-pyrroline-5-carboxylate <=> H+ + NADH + 4-Hydroxy-L-glutamate | cytosol | 1.2.1.88, 1.5.1.12 | NZ_AP017305_1_2874649_2876100 or NZ_AP017305_1_5547849_5546341 or NZ_AP017305_1_5583304_5581871 | -
L-1-Pyrroline-3-hydroxy-5-carboxylate:NADP+ oxidoreductase | 2 H2O + NADP + 3-Hydroxy-L-1-pyrroline-5-carboxylate <=> H+ + NADPH + 4-Hydroxy-L-glutamate | cytosol | 1.2.1.88, 1.5.1.12 | NZ_AP017305_1_2874649_2876100 or NZ_AP017305_1_5547849_5546341 or NZ_AP017305_1_5583304_5581871 | -
L-erythro-4-Hydroxyglutamate:NAD+ oxidoreductase | 2 H+ + NADH + 4-Hydroxy-L-glutamate <=> H2O + NAD + L-4-Hydroxyglutamatesemialdehyde | cytosol | 1.2.1.88, 1.5.1.12 | NZ_AP017305_1_2874649_2876100 or NZ_AP017305_1_5547849_5546341 or NZ_AP017305_1_5583304_5581871 | -

Genes: NZ_AP017305_1_2874649_2876100, NZ_AP017305_1_5547849_5546341, NZ_AP017305_1_5583304_5581871